# Benzoate degradation - Methanosarcina barkeri Fusaro
KEGG pathway mba00362
Organism: Methanosarcina barkeri Fusaro (Prokaryotes > Archaea > Methanobacteriota > Methanosarcina)
Projected from a reference pathway through KEGG orthologs, so not all of it need apply to this organism.
Class: Metabolism > Xenobiotics biodegradation and metabolism

## Reactions
2-Carboxy-2,5-dihydro-5-oxofuran-2-acetate <=> 2-Oxo-2,3-dihydrofuran-5-acetate. 2-Carboxy-2,5-dihydro-5-oxofuran-2-acetate <=> 2-Oxo-2,3-dihydrofuran-5-acetate + CO2 (R03470, EC 4.1.1.44). Catalysed by 4-carboxymuconolactone decarboxylase: Mbar_A0768.
Acetoacetyl-CoA => Acetyl-CoA. 2 Acetyl-CoA <=> CoA + Acetoacetyl-CoA (R00238, EC 2.3.1.9). Catalysed by acetyl-CoA C-acetyltransferase: Mbar_A0550.

## Compounds on the reference map, across all species
Pyruvate; Acetyl-CoA; Oxaloacetate; Acetaldehyde; Catechol; Succinyl-CoA; Phenol; 4-Hydroxybenzoate; Benzoate; 2,3-Dihydroxybenzoate; 3,4-Dihydroxybenzoate; Acetoacetyl-CoA; Benzoyl-CoA; Glutaryl-CoA; Hydroquinone; 3-Hydroxybenzoate; 2-Hydroxy-2,4-pentadienoate; 2,5-Dihydroxybenzoate; 2-Hydroxymuconate semialdehyde; 3-Oxoadipate; Crotonoyl-CoA; Pimeloyl-CoA; (S)-3-Hydroxybutanoyl-CoA; 3-Carboxy-cis,cis-muconate; 2-Carboxy-2,5-dihydro-5-oxofuran-2-acetate; Benzene; Resorcinol; 2-Maleylacetate; 3-Oxoadipyl-CoA; Glutaconyl-1-CoA; cis,cis-Muconate; 2-Hydroxymuconate; 4-Methoxybenzoate; Benzene-1,2,4-triol; 4-Hydroxybenzoyl-CoA; gamma-Oxalocrotonate; 2-Oxo-2,3-dihydrofuran-5-acetate; 4-Hydroxy-2-oxopentanoate; 2-Pyrone-4,6-dicarboxylate; 3-Hydroxy-cis,cis-muconate; cis-1,2-Dihydrobenzene-1,2-diol; 4-Carboxy-4-hydroxy-2-oxoadipate; (1E,3E)-4-Hydroxybuta-1,3-diene-1,2,4-tricarboxylate; (1E)-4-Oxobut-1-ene-1,2,4-tricarboxylate; 3-Carboxy-2-hydroxymuconate semialdehyde; 4-Carboxy-2-hydroxymuconate semialdehyde; 3-Carboxy-2,5-dihydro-5-oxofuran-2-acetate; 2-Hydroxy-2-hydropyrone-4,6-dicarboxylate; Parapyruvate; 4-Methylene-2-oxoglutarate; (1R,6S)-1,6-Dihydroxycyclohexa-2,4-diene-1-carboxylate; Cyclohexa-1,5-diene-1-carbonyl-CoA; 2-Aminobenzenesulfonate; 3-Sulfocatechol; 3-Hydroxypimeloyl-CoA; 3-Oxopimeloyl-CoA; 6-Carboxyhex-2-enoyl-CoA; 6-Hydroxycyclohex-1-ene-1-carbonyl-CoA; Cyclohexa-2,5-diene-1-carbonyl-CoA; Cyclohexa-1,4-diene-1-carbonyl-CoA; Cyclohex-1-ene-1-carbonyl-CoA; 2-Hydroxycyclohexane-1-carbonyl-CoA; 2-Oxocyclohexane-1-carbonyl-CoA; 6-Oxocyclohex-1-ene-1-carbonyl-CoA; Cyclohexane-1-carboxylate; Cyclohexane-1-carbonyl-CoA; 5-Carboxy-2-pentenoyl-CoA; (S)-5-Oxo-2,5-dihydrofuran-2-acetate; 3,4-Didehydroadipyl-CoA; 3,4-Didehydroadipyl-CoA semialdehyde; 2,3-Epoxy-2,3-dihydrobenzoyl-CoA; 2,6-Dihydroxybenzoate
